One subsystem of Path2Models BMID000000141557, a genome-scale metabolic model of Coraliomargarita akajimensis (strain DSM 45221 / IAM 15411 / JCM 23193 / KCTC 12865): 16 reactions and 19 genes.
The model assigns no subsystems; reactions are grouped by the KEGG pathway of their KEGG reaction, so a group may be only a fragment of its pathway. Arrows are two-way because the pipeline did not curate directions.

1. alpha-D-Glucose 6-phosphate ketol-isomerase, EC 5.3.1.9
   beta-D-fructofuranose 6-phosphate(2-) ⇌ alpha-D-glucose 6-phosphate(2-)  (intracellular)
   Genes: Caka_2326 or MetaCyc_GI4D_2368_MONOMER

2. alpha-D-Glucose 1-phosphate 1,6-phosphomutase, EC 5.4.2.10, 5.4.2.2, 5.4.2.5, 5.4.2.6, 5.4.2.8
   alpha-D-glucose 6-phosphate(2-) ⇌ alpha-D-glucose 1-phosphate(2-)  (intracellular)
   Genes: Caka_1909 or MetaCyc_GI4D_1949_MONOMER

3. UTP:alpha-D-glucose-1-phosphate uridylyltransferase, EC 2.7.7.9
   H(+) + diphosphate(3-) + UDP-D-glucose(2-) ⇌ H(+) + UTP (3-) + alpha-D-glucose 1-phosphate(2-)  (intracellular)
   Genes: Caka_1815 or MetaCyc_GI4D_1854_MONOMER

4. CTP:alpha-D-glucose-1-phosphate cytidylyltransferase, EC 2.7.7.33
   H(+) + diphosphate(3-) + CDP-D-glucose(2-) ⇌ H(+) + CTP(3-) + alpha-D-glucose 1-phosphate(2-)  (intracellular)
   Genes: Caka_0400 or MetaCyc_GI4D_401_MONOMER

5. ATP:alpha-D-glucose-1-phosphate adenylyltransferase, EC 2.7.7.27
   H(+) + ATP + alpha-D-glucose 1-phosphate(2-) ⇌ diphosphate(3-) + ADP-D-glucose  (intracellular)
   Genes: Caka_2460 or MetaCyc_GI4D_2504_MONOMER

6. ADP-glucose:1,4-alpha-D-glucan 4-alpha-D-glucosyltransferase, EC 2.4.1.21
   linear maltodextrin + ADP ⇌ ADP-D-glucose + linear maltodextrin  (intracellular)
   Genes: Caka_1128

7. 1,4-alpha-D-Glucan:1,4-alpha-D-glucan 6-alpha-D-(1,4-alpha-D-glucano)-transferase, EC 2.4.1.18
   linear maltodextrin ⇌ starch  (intracellular)
   Genes: Caka_0932

8. 1,4-alpha-D-Glucan:orthophosphate alpha-D-glucosyltransferase, EC 2.4.1.1
   linear maltodextrin + alpha-D-glucose 1-phosphate(2-) ⇌ starch + phosphate  (intracellular)
   Genes: Caka_1614

9. 1,4-alpha-D-Glucan:1,4-alpha-D-glucan 4-alpha-D-glycosyltransferase, EC 2.4.1.25
   maltose ⇌ D-glucopyranose + linear maltodextrin  (intracellular)
   Genes: Caka_0693

10. sucrose:phosphate alpha-D-glucosyltransferase, EC 2.4.1.7
   sucrose + phosphate ⇌ beta-D-fructofuranose + alpha-D-glucose 1-phosphate(2-)  (intracellular)
   Genes: Caka_0769

11. ATP:alpha-D-glucose 6-phosphotransferase, EC 2.7.1.1, 2.7.1.2
   H(+) + alpha-D-glucose 6-phosphate(2-) + ADP ⇌ ATP + alpha-D-glucose  (intracellular)
   Genes: Caka_1721

12. maltose glucohydrolase, EC 3.2.1.20
   maltose + H2O ⇌ 2 alpha-D-glucose  (intracellular)
   Genes: Caka_0693

13. alpha-D-Glucose 6-phosphate phosphohydrolase, EC 3.1.3.9
   H2O + alpha-D-glucose 6-phosphate(2-) ⇌ phosphate + alpha-D-glucose  (intracellular)
   Genes: Caka_1721

14. UDP-glucose:NAD+ 6-oxidoreductase, EC 1.1.1.22
   H2O + UDP-D-glucose(2-) + 2 NAD(+) ⇌ 3 H(+) + 2 NADH(2-) + UDP-alpha-D-glucuronate(3-)  (intracellular)
   Genes: Caka_1567 or MetaCyc_GI4D_1598_MONOMER

15. beta-D-Glucose 1-phosphate 1,6-phosphomutase, EC 5.4.2.6
   beta-D-glucose 1-phosphate(2-) ⇌ beta-D-glucose 6-phosphate(2-)  (intracellular)

16. 1,4-(1,3;1,4)-beta-D-Glucan 4-glucanohydrolase, EC 3.2.1.4, 3.2.1.91
   H2O + Cellulose ⇌ cellobiose + Cellulose  (intracellular)
   Genes: Caka_0672

Genes: Caka_2326, MetaCyc_GI4D_2368_MONOMER, Caka_1909, MetaCyc_GI4D_1949_MONOMER, Caka_1721, Caka_1815, MetaCyc_GI4D_1854_MONOMER, Caka_1567, MetaCyc_GI4D_1598_MONOMER, Caka_0672, Caka_0400, MetaCyc_GI4D_401_MONOMER, Caka_2460, MetaCyc_GI4D_2504_MONOMER, Caka_0932, Caka_1614, Caka_0693, Caka_1128, Caka_0769

Subsystem: Starch and sucrose metabolism